5-methoxybenzimidazolyl adenosylcobamide biosynthesis from adenosylcobinamide-GDP in Pseudomonas putida KT2440
Subsystem of Generated from BioCyc Pathway/Genome Database (SystemsBioinformatics/pub-data), a genome-scale metabolic model of Pseudomonas putida KT2440. It holds 3 reactions and 3 genes.

1. RXN-19300, EC 2.4.2.21
   5-methoxybenzimidazole + beta-nicotinate D-ribonucleotide → nicotinate + 5-methoxybenzimidazole ribotide phosphate + H+  (CCO-CYTOSOL)
   Genes: PP_1679
   Note: BIOCYC: RXN-19300

2. RXN-19304, EC 2.7.8.26
   5-methoxybenzimidazole ribotide phosphate + adenosylcobinamide-GDP → Coalpha-[alpha-(5-methoxybenzimidazolyl)]-Cobeta-adenosylcobamide 5'-phosphate + GMP + H+  (CCO-CYTOSOL)
   Genes: PP_1681
   Note: BIOCYC: RXN-19304

3. RXN-19323, EC 3.1.3.73
   Coalpha-[alpha-(5-methoxybenzimidazolyl)]-Cobeta-adenosylcobamide 5'-phosphate + H2O → Coalpha-[alpha-(5-methoxybenzimidazolyl)]-Cobeta-adenosylcobamide + phosphate  (CCO-CYTOSOL)
   Genes: PP_1680
   Note: BIOCYC: RXN-19323